Lactobacillus gallinarum strain An119 (Tjmoutinho/Lactobacillus), a genome-scale metabolic model of Lactobacillus gallinarum: subsystems with one or two reactions
The model file names no subsystems; reactions are grouped by the subsystem or pathway that their identifiers have in BiGG, VMH, KEGG or MetaCyc, so a group may be only a fragment of its pathway.

Limonene and pinene degradation
1. trans-2-Methyl-5-isopropylhexa-2,5-dienal dehydrogenase, EC 1.2.1.-
   H2O + NAD + trans-2-Methyl-5-isopropylhexa-2,5-dienal <=> NADH + 2 H+ + trans-2-Methyl-5-isopropylhexa-2,5-dienoic acid  (cytosol)
   Genes: 52242_._6_._peg_._2131
2. cis-2-Methyl-5-isopropylhexa-2,5-dienal dehydrogenase, EC 1.2.1.-
   H2O + NAD + cis-2-Methyl-5-isopropylhexa-2,5-dienal <=> NADH + 2 H+ + cis-2-Methyl-5-isopropylhexa-2,5-dienoic acid  (cytosol)
   Genes: 52242_._6_._peg_._2131

S-adenosyl-L-methionine cycle I
1. S-ribosylhomocysteine lyase, EC 4.4.1.21
   S-Ribosylhomocysteine => Homocysteine + 4-5-dihydroxy-2-3-pentanedione  (cytosol)
   Genes: 52242_._6_._peg_._2062

Methane metabolism
1. ATP:D-fructose-6-phosphate 1-phosphotransferase, EC 2.7.1.11
   ATP + D-fructose-6-phosphate <=> ADP + H+ + D-fructose-1,6-bisphosphate  (cytosol)
   Genes: 52242_._6_._peg_._1920 or (52242_._6_._peg_._202 or 52242_._6_._peg_._203)
2. D-fructose-1,6-bisphosphate D-glyceraldehyde-3-phosphate-lyase (glycerone-phosphate-forming), EC 4.1.2.13
   D-fructose-1,6-bisphosphate <=> Glycerone-phosphate + Glyceraldehyde3-phosphate  (cytosol)
   Genes: 52242_._6_._peg_._473

(aminomethyl)phosphonate degradation
1. diphosphate phosphohydrolase, EC 3.6.1.1
   H2O + PPi => 2 Phosphate + H+  (cytosol)
   Genes: 52242_._6_._peg_._1083

beta-Alanine metabolism
1. N-Acetyl-beta-alanine amidohydrolase, EC 3.5.1.21
   H2O + N-Acetyl-beta-alanine <=> Acetate + beta-Alanine  (cytosol)
   Genes: 52242_._6_._peg_._1844

Phosphonate and phosphinate metabolism
1. CTP:ethanolamine-phosphate cytidylyltransferase, EC 2.7.7.14
   CTP + Ciliatine <=> PPi + H+ + CMPciliatine  (cytosol)
   Genes: 52242_._6_._peg_._1676

Taurine and hypotaurine metabolism
1. ATP:acetate phosphotransferase, EC 2.7.2.1, 2.7.2.15
   ATP + Acetate <=> ADP + Acetylphosphate  (cytosol)
   Genes: 52242_._6_._peg_._1583 or 52242_._6_._peg_._22 or 52242_._6_._peg_._932 or 52242_._6_._peg_._976
2. acetyl-CoA:phosphate acetyltransferase, EC 2.3.1.8
   Phosphate + Acetyl-CoA <=> CoA + Acetylphosphate  (cytosol)
   Genes: 52242_._6_._peg_._55

pyruvate fermentation to opines
1. N-(D-1-carboxyethyl)-beta-alanine:NAD+ oxidoreductase (beta-alanine-forming), EC 1.5.1.26
   H2O + NAD + beta-Alanopine <=> NADH + Pyruvate + H+ + beta-Alanine  (cytosol)
   Genes: 52242_._6_._peg_._1961 or 52242_._6_._peg_._2101

Phenylalanine metabolism
1. acetaldehyde:NAD+ oxidoreductase (CoA-acetylating), EC 1.2.1.10
   NAD + CoA + Acetaldehyde <=> NADH + Acetyl-CoA + H+  (cytosol)
   Genes: 52242_._6_._peg_._1304
2. L-phenylalanine carboxy-lyase (phenylethylamine-forming), EC 4.1.1.28, 4.1.1.53
   L-Phenylalanine + H+ => CO2 + Phenethylamine  (cytosol)
   Genes: 52242_._6_._peg_._1154

Fatty Acid Degradation
1. Acetyl-CoA:acetyl-CoA C-acetyltransferase, EC 2.3.1.9
   2 Acetyl-CoA <=> CoA + Acetoacetyl-CoA  (cytosol)
   Genes: 52242_._6_._peg_._127 or 52242_._6_._peg_._127
2. primary_alcohol:NAD+ oxidoreductase, EC 1.1.1.1, 1.1.1.71
   NAD + 1-Alcohol <=> NADH + H+ + RCHO  (cytosol)
   Genes: 52242_._6_._peg_._1304

L-proline biosynthesis II (from arginine)
1. L-Citrulline N5-carbamoyldihydrolase, EC 3.5.1.20
   H2O + 2 H+ + Citrulline <=> CO2 + NH3 + Ornithine  (cytosol)
   Genes: 52242_._6_._peg_._2104

poly(ribitol phosphate) wall teichoic acid biosynthesis I (B. subtilis)
1. UDP-N-acetyl-D-mannosamine:N-acetyl-beta-D-glucosaminyldiphosphoundecaprenol beta-1,4-N-acetylmannosaminyltransferase, EC 2.4.1.187
   UDP-N-acetyl-D-mannosamine + Undecaprenyl diphospho N-acetyl-glucosamine <=> UDP + N-Acetyl-beta-D-mannosaminyl-1,4-N-acetyl-D- glucosaminyldiphosphoundecaprenol  (cytosol)
   Genes: 52242_._6_._peg_._1813

Steroid biosynthesis
1. rxn07312, EC 2.1.1.41
   S-Adenosyl-L-methionine + Cycloartenol <=> S-Adenosyl-homocysteine + H+ + 24-Methylenecycloartanol  (cytosol)
   Genes: 52242_._6_._peg_._2102
2. S-Adenosyl-L-methionine:zymosterol C-methyltransferase, EC 2.1.1.41
   S-Adenosyl-L-methionine + Zymosterol <=> S-Adenosyl-homocysteine + H+ + Fecosterol  (cytosol)
   Genes: 52242_._6_._peg_._2102

fructan biosynthesis
1. sucrose:sucrose 1'-beta-D-fructosyltransferase, EC 2.4.1.99
   2 Sucrose <=> D-Glucose + 1F-beta-D-Fructosylsucrose  (cytosol)
   Genes: 52242_._6_._peg_._1811

glycerol degradation I
1. glycerol transport in/out via diffusion reversible
   Glycerol [cytosol] <=> Glycerol [extracellular]
   Genes: 52242_._6_._peg_._1622

citrate lyase activation
1. ATP:3'-dephospho-CoA 5-triphosphoribosyltransferase, EC 2.4.2.52, 2.7.8.25
   ATP + Dephospho-CoA <=> Adenine + 2'-(5''-triphosphoribosyl)-3'-dephospho-CoA  (cytosol)
   Genes: 52242_._6_._peg_._912

Clavulanic acid biosynthesis
1. rxn03762, EC 2.5.1.66
   L-Arginine + Glyceraldehyde3-phosphate <=> Phosphate + H+ + L-N2-(2-Carboxyethyl)arginine  (cytosol)
   Genes: 52242_._6_._peg_._884

Riboflavin metabolism
1. ATP:riboflavin 5'-phosphotransferase, EC 2.7.1.26
   ATP + Riboflavin <=> ADP + FMN + H+  (cytosol)
   Genes: 52242_._6_._peg_._710 and 52242_._6_._peg_._710
2. ATP:FMN adenylyltransferase, EC 2.7.7.2
   ATP + FMN => PPi + FAD  (cytosol)
   Genes: 52242_._6_._peg_._710 and 52242_._6_._peg_._710

Carbon fixation in photosynthetic organisms
1. Sedoheptulose 1,7-bisphosphate D-glyceraldehyde-3-phosphate-lyase, EC 4.1.2.-, 4.1.2.13
   Sedoheptulose 1,7-bisphosphate <=> Glycerone-phosphate + D-Erythrose4-phosphate  (cytosol)
   Genes: 52242_._6_._peg_._473
2. D-fructose-6-phosphate D-erythrose-4-phosphate-lyase (adding phosphate; acetyl-phosphate-forming), EC 4.1.2.22
   Phosphate + D-fructose-6-phosphate => H2O + Acetylphosphate + D-Erythrose4-phosphate  (cytosol)
   Genes: 52242_._6_._peg_._1548

Synthesis and degradation of ketone bodies
1. acetyl-CoA:acetoacetyl-CoA C-acetyltransferase (thioester-hydrolysing, carboxymethyl-forming), EC 2.3.3.10, 4.1.3.5
   H2O + Acetyl-CoA + Acetoacetyl-CoA => CoA + H+ + HMG-CoA  (cytosol)
   Genes: 52242_._6_._peg_._125

Ether lipid metabolism
1. rxn07261, EC 2.7.8.1
   CMP + 2 H+ + Plasmenylethanolamine <=> CDPethanolamine + 1-Alkenyl-2-acylglycerol  (cytosol)
   Genes: 52242_._6_._peg_._241
2. CDPethanolamine:1-alkyl-2-acylglycerol ethanolaminephosphotransferase, EC 2.7.8.1
   CDPethanolamine + 1-Alkyl-2-acylglycerol <=> CMP + 2 H+ + 1-Alkyl-2-acylglycerophosphoethanolamine  (cytosol)
   Genes: 52242_._6_._peg_._241

succinoglycan biosynthesis
1. UDP galactose:undecaprenyl-phosphate galactose phosphotransferase, EC 2.7.8.6
   UDP-galactose + Undecaprenylphosphate <=> UMP + alpha-D-Galactosyl-diphosphoundecaprenol  (cytosol)
   Genes: 52242_._6_._peg_._1341

Polycyclic aromatic hydrocarbon degradation
1. rxn03921, EC 1.2.1.-
   H2O + NAD + 1-Hydroxy-2-naphthaldehyde <=> NADH + 2 H+ + 1-Hydroxy-2-naphthoate  (cytosol)
   Genes: 52242_._6_._peg_._2131
2. 2-formylbenzoate:NAD+ oxidoreductase, EC 1.2.1.78
   H2O + NAD + o-Formylbenzoic acid <=> NADH + 2 H+ + Phthalate  (cytosol)
   Genes: 52242_._6_._peg_._2131

Lysine degradation
1. 6-Amino-2-oxohexanoate cyclation
   2-Oxo-6-aminocaproate => H2O + H+ + delta1-Piperideine-2-carboxylate  (cytosol)
2. N2-(D-1-carboxylethyl)-L-lysine:NADP+ oxidoreductase (L-lysine-forming), EC 1.5.1.16
   H2O + NADP + Lysopine <=> NADPH + Pyruvate + L-Lysine + H+  (cytosol)
   Genes: 52242_._6_._peg_._1132

Flavone and flavonol biosynthesis
1. S-Adenosyl-L-methionine:5,7,4'-trihydroxyflavone 4'-O-methyltransferase, EC 2.1.1.75
   S-Adenosyl-L-methionine + Apigenin <=> S-Adenosyl-homocysteine + H+ + Acacetin  (cytosol)
   Genes: 52242_._6_._peg_._691

Butanoate metabolism
1. (R)-Acetoin racemase, EC 5.1.2.4
   ACTN <=> (S)-Acetoin  (cytosol)
   Genes: 52242_._6_._peg_._785

Streptomycin biosynthesis
1. ATP:streptomycin 6-phosphotransferase, EC 2.7.1.72
   ATP + Streptomycin <=> ADP + Streptomycin 6-phosphate  (cytosol)
   Genes: 52242_._6_._peg_._202 or 52242_._6_._peg_._203

rubber biosynthesis
1. Farnesyl diphosphate:Isopentenyl diphosphate farnesyl cistransferase, EC 2.5.1.-
   Isopentenyldiphosphate + Farnesyldiphosphate => PPi + H+ + trans,trans,cis-Geranylgeranyl diphosphate  (cytosol)
   Genes: 52242_._6_._peg_._698

Nitrogen metabolism
1. nitrite:NADP+ oxidoreductase, EC 1.7.1.2, 1.7.1.3
   H2O + NADP + Nitrite <=> NADPH + H+ + Nitrate  (cytosol)
   Genes: 52242_._6_._peg_._1600

sophoraflavanone G biosynthesis
1. dimethylallyl-diphosphate:leachianone-G 2''-dimethylallyltransferase, EC 2.5.1.71
   DMAPP + Leachianone G <=> PPi + H+ + Sophoraflavanone G  (cytosol)
   Genes: 52242_._6_._peg_._1704

heterolactic fermentation
1. rxn11040, EC 1.1.1.343, 1.1.1.44
   NAD + 6-Phospho-D-gluconate <=> NADH + CO2 + D-Ribulose5-phosphate  (cytosol)
   Genes: 52242_._6_._peg_._375

ATP biosynthesis
1. F(1)-ATPase, EC 3.6.3.14, 7.1.2.2
   ADP [cytosol] + Phosphate [cytosol] + 4 H+ [extracellular] <=> H2O [cytosol] + ATP [cytosol] + 3 H+ [cytosol]
   Genes: 52242_._6_._peg_._904 and 52242_._6_._peg_._905 and 52242_._6_._peg_._906 and 52242_._6_._peg_._907 and 52242_._6_._peg_._908

D-Alanine metabolism
1. alanine racemase, EC 5.1.1.1
   L-Alanine <=> D-Alanine  (cytosol)
   Genes: 52242_._6_._peg_._1493 or 52242_._6_._peg_._970
2. D-AlanineD-Alanine ligase (ADP-forming), EC 6.3.2.4
   ATP + 2 D-Alanine => ADP + Phosphate + H+ + Ala-Ala  (cytosol)

Citrate cycle (TCA cycle)
1. (S)-malate hydro-lyase (fumarate-forming), EC 4.2.1.2
   L-Malate <=> H2O + Fumarate  (cytosol)
   Genes: 52242_._6_._peg_._1973

Lipopolysaccharide biosynthesis
1. CTP:3-deoxy-D-manno-octulosonate cytidylyltransferase, EC 2.7.7.38
   CTP + KDO => PPi + H+ + CMP-KDO  (cytosol)
   Genes: 52242_._6_._peg_._699

superpathway of methylglyoxal degradation
1. D-lactate dehydrogenase, EC 1.1.-.-, 1.1.2.4, 1.1.5.-
   D-Lactate + Ubiquinone-8 => Pyruvate + Ubiquinol-8  (cytosol)
   Genes: 52242_._6_._peg_._551

aerobic respiration I (cytochrome c)
1. dihydronicotinamide adenine dinucleotide-coenzyme Q reductase, EC 1.6.5.2, 1.6.5.3, 1.6.5.9
   NADH + H+ + Ubiquinone-8 => NAD + Ubiquinol-8  (cytosol)
   Genes: 52242_._6_._peg_._1856

dibenzothiophene desulfurization
1. 2'-hydroxybiphenyl-2-sulfinate sulfohydrolase, EC 3.13.1.3
   H2O + 2'-Hydroxybiphenyl-2-sulfinate <=> Sulfite + 2-Biphenylol  (cytosol)
   Genes: 52242_._6_._peg_._933

lactose degradation II
1. 3-Ketolactose galactohydrolase, EC 3.2.1.23
   H2O + 3-Ketolactose <=> beta-D-Glucose + 3-Keto-beta-D-galactose  (cytosol)
   Genes: 52242_._6_._peg_._1242

Carotenoid biosynthesis
1. violaxanthin-neoxanthin isomerase (epoxide-opening), EC 5.3.99.9
   Violaxanthin <=> Neoxanthin  (cytosol)
   Genes: 52242_._6_._peg_._1419 or 52242_._6_._peg_._773
2. violaxanthin-neoxanthin isomerase (epoxide-opening), EC 5.3.99.9
   9'-cis-Neoxanthin <=> 9-cis-Violaxanthin  (cytosol)
   Genes: 52242_._6_._peg_._1419 or 52242_._6_._peg_._773

Cyanoamino acid metabolism
1. (Z)-phenylacetaldehyde-oxime hydro-lyase, EC 4.99.1.7
   (Z)-Phenylacetaldehyde oxime <=> H2O + Benzyl cyanide  (cytosol)
   Genes: 52242_._6_._peg_._1493

Metabolism of xenobiotics by cytochrome P450
1. Trichloroethanol:NAD+ oxidoreductase, EC 1.1.1.1
   NADH + H+ + Chloral hydrate <=> H2O + NAD + Trichloroethanol  (cytosol)
   Genes: 52242_._6_._peg_._1304

Glycerolipid metabolism
1. ATP:glycerol 3-phosphotransferase, EC 2.7.1.30
   ATP + Glycerol <=> ADP + H+ + Glycerol-3-phosphate  (cytosol)
   Genes: 52242_._6_._peg_._929
2. Glycerol:NAD+ oxidoreductase, EC 1.1.1.-, 1.1.1.1, 1.1.1.21
   NAD + Glycerol <=> NADH + H+ + D-Glyceraldehyde  (cytosol)
   Genes: 52242_._6_._peg_._1304

Ascorbate and aldarate metabolism
1. rxn07493, EC 2.7.7.-, 2.7.7.69
   Phosphate + H+ + GDP-L-galactose <=> GDP + L-Galactose 1-phosphate  (cytosol)
   Genes: 52242_._6_._peg_._1904

Glycosphingolipid biosynthesis - ganglio series
1. CMP-N-acetylneuraminate:alpha-N-acetylneuraminyl-2,3-beta-D-galactoside alpha-2,8-N-acetylneuraminyltransferase, EC 2.4.99.8
   CMP-N-acetylneuraminate + GM3 <=> CMP + H+ + GD3  (cytosol)
   Genes: 52242_._6_._peg_._797
2. D-Galactosyl-N-acetyl-D-galactosaminyl-(N-acetylneuraminyl)-D- galactosyl-D-glucosylceramide galactohydrolase, EC 3.2.1.23
   H2O + GM1 <=> Galactose + GM2  (cytosol)
   Genes: 52242_._6_._peg_._1242

Benzoate degradation
1. 4-Carboxymuconolactone carboxy-lyase, EC 4.1.1.44
   H+ + 4-Carboxymuconolactone => CO2 + 3-oxoadipate-enol-lactone  (cytosol)
   Genes: 52242_._6_._peg_._1582 or 52242_._6_._peg_._448
2. 4-hydroxybenzoate,NADPH:oxygen oxidoreductase (1-hydroxylating, decarboxylating), EC 1.14.13.64
   H2O + NADP + CO2 + Quinol => NADPH + O2 + 2 H+ + 4-Hydroxybenzoate  (cytosol)

vicianin bioactivation
1. rxn02604, EC 3.2.1.119
   Mandelonitrile + Vicianose <=> H2O + (R)-Vicianin  (cytosol)
   Genes: 52242_._6_._peg_._1571

L-lysine biosynthesis V
1. rxn04658, EC 1.2.1.-
   NADPH + H+ + N2-Acetyl-L-aminoadipyl-delta-phosphate => NADP + Phosphate + N2-Acetyl-L-aminoadipate semialdehyde  (cytosol)
   Genes: 52242_._6_._peg_._2131

Drug metabolism - other enzymes
1. 5'-deoxy-5-fluorocytidine aminohydrolase, EC 3.5.4.5
   H2O + H+ + 5'-Deoxy-5-fluorocytidine <=> NH3 + Doxifluridine  (cytosol)
   Genes: 52242_._6_._peg_._800

C5-Branched dibasic acid metabolism
1. methyloxaloacetate carboxy-lyase (2-oxobutanoate-forming), EC 4.1.1.3
   CO2 + 2-Oxobutyrate <=> H+ + Methyloxaloacetate  (cytosol)
   Genes: 52242_._6_._peg_._1050

sedoheptulose bisphosphate bypass
1. ATP:Sedoheptulose 7-phosphate 1-phosphotransferase, EC 2.7.1.11
   ATP + Sedoheptulose7-phosphate <=> ADP + H+ + Sedoheptulose 1,7-bisphosphate  (cytosol)
   Genes: 52242_._6_._peg_._1920 or (52242_._6_._peg_._202 or 52242_._6_._peg_._203)

pentose phosphate pathway (oxidative branch) I
1. D-glucose-6-phosphate:NADP+ 1-oxidoreductase, EC 1.1.1.363, 1.1.1.49
   NADP + D-glucose-6-phosphate <=> NADPH + H+ + 6-phospho-D-glucono-1-5-lactone  (cytosol)
   Genes: 52242_._6_._peg_._277

Folate biosynthesis
1. 7,8-dihydropteroate:L-glutamate ligase (ADP-forming), EC 6.3.2.12, 6.3.2.17
   ATP + L-Glutamate + Dihydropteroate => ADP + Phosphate + H+ + Dihydrofolate  (cytosol)
   Genes: 52242_._6_._peg_._229 and 52242_._6_._peg_._229
2. Tetrahydrofolate:L-glutamate gamma-ligase (ADP-forming), EC 6.3.2.17
   ATP + L-Glutamate + Tetrahydrofolate => ADP + Phosphate + H+ + THF-L-glutamate  (cytosol)
   Genes: 52242_._6_._peg_._229 and 52242_._6_._peg_._229

2'-deoxymugineic acid phytosiderophore biosynthesis
1. S-adenosyl-L-methionine:S-adenosyl-L-methionine 3-amino-3-carboxypropyltransferase, EC 2.5.1.43
   3 S-Adenosyl-L-methionine <=> 4 H+ + 3 5-Methylthioadenosine + Nicotianamine  (cytosol)
   Genes: 52242_._6_._peg_._719

superpathway of pentose and pentitol degradation
1. D-Arabinonate hydro-lyase, EC 4.2.1.5
   D-Arabinonate <=> H2O + 2-Dehydro-3-deoxy-D-xylonate  (cytosol)
   Genes: 52242_._6_._peg_._103 or 52242_._6_._peg_._1788

L-leucine degradation I
1. 4-methyl-2-oxopentanoate:NAD+ oxidoreductase (CoA-mehtylpropanoylating), EC 1.2.1.25
   NAD + CoA + 4MOP => NADH + CO2 + Isovaleryl-CoA  (cytosol)

enterobacterial common antigen biosynthesis
1. UDP-N-acetyl-D-glucosamine:undecaprenyl-phosphate N-acetyl-D-glucosamine phosphotransferase, EC 2.7.8.33
   UDP-N-acetylglucosamine + Undecaprenylphosphate => UMP + Undecaprenyl diphospho N-acetyl-glucosamine  (cytosol)

superpathway of chorismate metabolism
1. 1,4-dihydroxy-2-naphthoate octaprenyltransferase, EC 2.5.1.74
   1-4-Dihydroxy-2-naphthoate + Farnesylfarnesylgeraniol => CO2 + PPi + 2-Demethylmenaquinol 8  (cytosol)
2. S-adenosylmethione:2-demthylmenaquinole methyltransferase (menaquinone 8), EC 2.1.1.163
   S-Adenosyl-L-methionine + 2-Demethylmenaquinol 8 => S-Adenosyl-homocysteine + H+ + Menaquinol 8  (cytosol)

L-isoleucine degradation I
1. (S)-3-methyl-2-oxopentanoate:NAD+ 2-oxidoreductase (CoA-methylbutanoylating), EC 1.2.1.-, 1.2.1.25
   NAD + CoA + 3MOP => NADH + CO2 + 2-Methylbutyryl-CoA  (cytosol)